One subsystem of Edwardsiella_ictaluri_Metacyc (JunGeng/Microbiota-D3), a genome-scale metabolic model of Edwardsiella ictaluri: 5 reactions and 4 genes.

1. (R)3-hydroxydecenoyl-[acp]-[acyl-carrier protein]hydro-lyase (trans-Delta2-decenoyl-[acyl-carrier-protein]-forming);(R)-3-hydroxydecanoyl-[acp] dehydratase;(3R)-3-hydroxydecanoyl-[acyl-carrier protein] dehydratase;3-hydroxydecanoyl-[acp] dehydrase;(3R)-3-hydroxydecanoyl-[acp] dehydratase;3-hydroxydecanoyl-[acyl-carrier-protein] dehydratase, EC 2.3.1.86, 2.3.1.85, 4.2.1.59
   (R)-3-Hydroxydecanoyl-[acyl-carrier protein] → O-(S-2E-decenoylpantetheine-4'-phosphoryl)-L-serine residue + H2O  (system)
   Genes: fabA [WP_015870743.1] or fabZ [WP_035609348.1]

2. trans-2-decenoyl-ACP isomerase;(2E)-dec-2-enoyl-[acp] isomerase;trans-2-decenoyl-[acyl-carrier-protein] isomerase;trans-2-decenoyl-[acyl-carrier protein] isomerase, EC 5.3.3.14
   O-(S-2E-decenoylpantetheine-4'-phosphoryl)-L-serine residue ⇌ Cis-delta-3-decenoyl-ACPs  (system)
   Genes: fabA [WP_015870743.1]

3. (5Z)-3-oxo-dodec-5-enoyl-[acp] synthase;beta-keto-cis-Delta5-dodecenoyl-[acp] synthase, EC 2.3.1.179, 2.3.1.41
   Cis-delta-3-decenoyl-ACPs + Malonyl-acyl-carrierprotein- + H+ → Acyl carrier protein + CO2 + O-[S-3-oxo-(5Z-dodecenoylpantetheine)-4'-phosphoryl]-L-serine residue  (system)
   Genes: fabB [WP_015871998.1]
   Evidence: PMID 11566998

4. 3-oxo-cis-Delta5-dodecenoyl-[acp] reductase, EC 1.1.1.100
   NADPH + H+ + O-[S-3-oxo-(5Z-dodecenoylpantetheine)-4'-phosphoryl]-L-serine residue → NADP+ + O-[S-(3R)-hydroxy-(5Z)-dodecenoylpantetheine-4'-phosphoryl]-L-serine residue  (system)
   Genes: fabG [WP_015871657.1]

5. 3-hydroxy cis Delta5-dodecenoyl-[acp] dehydratase, EC 4.2.1.59
   O-[S-(3R)-hydroxy-(5Z)-dodecenoylpantetheine-4'-phosphoryl]-L-serine residue → O-[S-(2E,5Z-dodecadienoylpantetheine)-4'-phosphoryl]-L-serine residue + H2O  (system)
   Genes: fabZ [WP_035609348.1]

Genes: fabZ, fabA, fabB, fabG

Subsystem: (5Z)-dodecenoate biosynthesis I